777.26 (emmamglass/Bacterial_Pathogens_GENRE_Database): Glycolysis / Gluconeogenesis
Organism: Coxiella burnetii
22 reactions and 31 genes.
The model file names no subsystems; reactions are grouped by the subsystem or pathway that their identifiers have in BiGG, VMH, KEGG or MetaCyc, so a group may be only a fragment of its pathway.
Gene identifiers with a prefix, such as cbu:CBU_0848, appear to be sequence matches in KEGG and can belong to other species.

- 6-O-phosphonato-alpha-D-glucopyranose <-> 6-O-phosphonato-beta-D-fructofuranose in the cytosol. RXN-6182 (EC 5.3.1.9), encoded by cbu:CBU_0848.
- 6-O-phosphonato-beta-D-fructofuranose + ATP <-> 1,6-di-O-phosphonato-beta-D-fructofuranose + ADP + H+ in the cytosol. 6-phosphofructokinase (EC 2.7.1.11), encoded by cbu:CBU_0341 or cbu:CBU_1273.
- H2O + 1,6-di-O-phosphonato-beta-D-fructofuranose <-> Phosphate + 6-O-phosphonato-beta-D-fructofuranose in the cytosol. D-fructose 1,6-diphosphatase (EC 3.1.3.11), encoded by cbu:CBU_0513.
- 1,6-di-O-phosphonato-beta-D-fructofuranose <-> Glycerone-phosphate + Glyceraldehyde3-phosphate in the cytosol. 1,6-Diphosphofructose aldolase (EC 4.1.2.13), encoded by cbu:CBU_0513 or cbu:CBU_1778.
- Glyceraldehyde3-phosphate <-> Glycerone-phosphate in the cytosol. Triosephosphate Isomerase (EC 5.3.1.1), encoded by cbs:COXBURSA331_A1621.
- NAD + Phosphate + Glyceraldehyde3-phosphate <-> 1,3-Bisphospho-D-glycerate + NADH + H+ in the cytosol. 3-phosphoglyceraldehyde dehydrogenase (EC 1.2.1.12, 1.2.1.59), encoded by xyk:GT347_12830 or cbu:CBU_1783.
- ATP + 3-Phosphoglycerate <-> ADP + 1,3-Bisphospho-D-glycerate in the cytosol. 3-PGK (EC 2.7.2.3), encoded by cbu:CBU_1782 or dsd:GD606_04755.
- Dihydrolipoamide-E + NAD <-> Enzyme N6-(lipoyl)lysine + NADH + H+ in the cytosol. Enzyme N6-(Dihydrolipoyl)Lysine:Nad+ Oxidoreductase; Dihydrolipoyl Dehydrogenase (EC 1.8.1.4), encoded by cbu:CBU_0463.
- Glucose-1-phosphate + H2O -> Phosphate + ALPHA-D-GLUCOSE in the cytosol. Alpha-D-Glucose-1-Phosphate Phosphohydrolase (EC 3.1.3.10), encoded by ebt:EBL_c39340.
- D-Glucose <-> beta-D-Glucose in the cytosol. Aldose 1-epimerase (EC 5.1.3.3), encoded by synp:Syn7502_02178.
- Ethanol + NAD <-> NADH + H+ + Acetaldehyde in the cytosol. ALCOHOL-DEHYDROG-RXN (EC 1.1.1.1, 1.1.1.71), encoded by jar:G7057_08870 or btm:MC28_2655.
- Glucose-1-phosphate <-> D-glucose-6-phosphate in the cytosol. Phosphoglucomutase (EC 5.4.2.2, 5.4.2.5), encoded by stur:STURON_00823 or cbu:CBU_0294.
- D-glucose-6-phosphate <-> beta-D-Glucose 6-phosphate in the cytosol. Glucose-6-Phosphate Isomerase (EC 5.1.3.15, 5.3.1.9), encoded by cbu:CBU_0848 or srh:BAY15_0072.
- beta-D-Glucose 6-phosphate <-> D-fructose-6-phosphate in the cytosol. Glucose-6-Phosphate Isomerase (EC 5.3.1.9), encoded by cbu:CBU_0848.
- ATP + Oxaloacetate <-> ADP + CO2 + Phosphoenolpyruvate in the cytosol. ATP:oxaloacetate carboxy-lyase (transphosphorylating) (EC 4.1.1.49), encoded by cbu:CBU_2092.
- 2-Phospho-D-glycerate <-> H2O + Phosphoenolpyruvate in the cytosol. 14-3-2-protein (EC 4.2.1.11), encoded by cbu:CBU_1674.
- ADP + Phosphoenolpyruvate + H+ <-> ATP + Pyruvate in the cytosol. ATP:pyruvate 2-O-phosphotransferase (EC 2.7.1.40), encoded by cbs:COXBURSA331_A1978.
- Pyruvate + TPP + H+ -> 2-Hydroxyethyl-ThPP + CO2 in the cytosol. pyruvate dehydrogenase E1 component alpha subunit (EC 1.2.4.1, 2.2.1.6, 4.1.1.1), encoded by cbu:CBU_0692 or cbu:CBU_0639 or cbs:COXBURSA331_A0804 or cbu:CBU_0693 or cbu:CBU_0640 or cbu:CBU_0461.
- Lipoamide + 2-Hydroxyethyl-ThPP <-> TPP + S-Acetyldihydrolipoamide in the cytosol. 2-(alpha-Hydroxyethyl)thiamine diphosphate:lipoamide (EC 1.2.4.1), encoded by cbu:CBU_0692 or cbu:CBU_0639 or cbs:COXBURSA331_A0804 or cbu:CBU_0693 or cbu:CBU_0640 or cbu:CBU_0461.
- Acetyl-CoA + Dihydrolipoamide <-> CoA + S-Acetyldihydrolipoamide in the cytosol. DIHYDLIPACETRANS-RXN (EC 2.3.1.12), encoded by cbs:COXBURSA331_A0570 or cbu:CBU_0638.
- 3-Phosphoglycerate <-> 2-Phospho-D-glycerate in the cytosol. 2-Phospho-D-glycerate 2,3-phosphomutase (EC 5.4.2.1, 5.4.2.11, 5.4.2.12), encoded by cbu:CBU_1536.
- ATP + CoA + Acetate -> PPi + AMP + Acetyl-CoA + H+ in the cytosol. Acetyl-Coa Synthetase (EC 6.2.1.1), encoded by pob:LPB03_14130.

Genes: cbu:CBU_0341, cbu:CBU_1273, cbu:CBU_0848, srh:BAY15_0072, cbs:COXBURSA331_A1621, cbu:CBU_0463, xyk:GT347_12830, cbu:CBU_1783, ebt:EBL_c39340, cbu:CBU_0692, cbu:CBU_0639, cbs:COXBURSA331_A0804, cbu:CBU_0693, cbu:CBU_0640, cbu:CBU_0461, synp:Syn7502_02178, cbs:COXBURSA331_A0570, cbu:CBU_0638, cbu:CBU_0513, cbu:CBU_1778, cbu:CBU_1674, jar:G7057_08870, btm:MC28_2655, stur:STURON_00823, cbu:CBU_0294, cbu:CBU_2092, cbs:COXBURSA331_A1978, cbu:CBU_1536, cbu:CBU_1782, dsd:GD606_04755, pob:LPB03_14130